# Biosynthesis of nucleotide sugars - Aerococcus loyolae
KEGG pathway aloy01250
Organism: Aerococcus loyolae (Prokaryotes > Bacteria > Bacilli > Aerococcus)
Derived from the reference map by orthology, which does not show that the pathway is active here.
Class: Pathway map

UDP-MurNAc biosynthesis, Fru-6P => UDP-MurNAc (module M00995, complete in this genome)
1. D-Fructose 6-phosphate => D-Glucosamine 6-phosphate. L-Glutamine + D-Fructose 6-phosphate <=> L-Glutamate + D-Glucosamine 6-phosphate (R00768, EC 2.6.1.16). Catalysed by glutamine---fructose-6-phosphate transaminase (isomerizing): glmS (CJ190_002635).
2. D-Glucosamine 6-phosphate => alpha-D-Glucosamine 1-phosphate. alpha-D-Glucosamine 1-phosphate <=> D-Glucosamine 6-phosphate (R02060, EC 5.4.2.10). Catalysed by phosphoglucosamine mutase: glmM (CJ190_000270).
3. alpha-D-Glucosamine 1-phosphate => N-Acetyl-alpha-D-glucosamine 1-phosphate. Acetyl-CoA + alpha-D-Glucosamine 1-phosphate <=> CoA + N-Acetyl-alpha-D-glucosamine 1-phosphate (R05332, EC 2.3.1.157). Catalysed by bifunctional UDP-N-acetylglucosamine pyrophosphorylase / glucosamine-1-phosphate N-acetyltransferase: glmU (CJ190_007330).
4. N-Acetyl-alpha-D-glucosamine 1-phosphate => UDP-N-acetyl-alpha-D-glucosamine. UTP + N-Acetyl-alpha-D-glucosamine 1-phosphate <=> Diphosphate + UDP-N-acetyl-alpha-D-glucosamine (R00416, EC 2.7.7.23). Catalysed by bifunctional UDP-N-acetylglucosamine pyrophosphorylase / glucosamine-1-phosphate N-acetyltransferase: glmU.
5. UDP-N-acetyl-alpha-D-glucosamine => UDP-N-acetyl-3-(1-carboxyvinyl)-D-glucosamine. Phosphoenolpyruvate + UDP-N-acetyl-alpha-D-glucosamine <=> UDP-N-acetyl-3-(1-carboxyvinyl)-D-glucosamine + Orthophosphate (R00660, EC 2.5.1.7). Catalysed by UDP-N-acetylglucosamine 1-carboxyvinyltransferase: CJ190_000630, murA (CJ190_003790), CJ190_007505.
6. UDP-N-acetyl-3-(1-carboxyvinyl)-D-glucosamine => UDP-N-acetylmuramate. UDP-N-acetylmuramate + NAD+ <=> UDP-N-acetyl-3-(1-carboxyvinyl)-D-glucosamine + NADH + H+ (R03191, EC 1.3.1.98). Catalysed by UDP-N-acetylmuramate dehydrogenase: murB (CJ190_006360). Alternatively: UDP-N-acetylmuramate + NADP+ <=> UDP-N-acetyl-3-(1-carboxyvinyl)-D-glucosamine + NADPH + H+ (R03192, EC 1.3.1.98). Catalysed by UDP-N-acetylmuramate dehydrogenase: murB.

UDP-L-FucNAc biosynthesis, UDP-GlcNAc => UDP-L-FucNAc (module M00923, complete in this genome)
1. UDP-N-acetyl-alpha-D-glucosamine => UDP-2-acetamido-2,6-dideoxy-beta-L-arabino-hexos-4-ulose. UDP-N-acetyl-alpha-D-glucosamine <=> UDP-2-acetamido-2,6-dideoxy-beta-L-arabino-hexos-4-ulose + H2O (R09697, EC 4.2.1.115). Catalysed by UDP-N-acetylglucosamine 4,6-dehydratase: CJ190_005580.
2. UDP-2-acetamido-2,6-dideoxy-beta-L-arabino-hexos-4-ulose <=> UDP-2-acetamido-2,6-dideoxy-beta-L-lyxo-4-hexulose (R12553, EC 1.1.1.367). Catalysed by UDP-2-acetamido-2,6-beta-L-arabino-hexul-4-ose reductase: CJ190_005575.
3. UDP-2-acetamido-2,6-dideoxy-beta-L-lyxo-4-hexulose => UDP-2-acetamido-2,6-dideoxy-beta-L-talose. UDP-2-acetamido-2,6-dideoxy-beta-L-lyxo-4-hexulose + NADPH + H+ <=> UDP-2-acetamido-2,6-dideoxy-beta-L-talose + NADP+ (R12552, EC 1.1.1.367). Catalysed by UDP-2-acetamido-2,6-beta-L-arabino-hexul-4-ose reductase: CJ190_005575.
4. UDP-2-acetamido-2,6-dideoxy-beta-L-talose <=> UDP-N-acetyl-beta-L-fucosamine (R10676, EC 5.1.3.28). Catalysed by UDP-N-acetyl-L-fucosamine synthase: wecB (CJ190_005570).

UDP-Glc biosynthesis, Glc => UDP-Glc (module M00549, complete in this genome)
1. alpha-D-Glucose => alpha-D-Glucose 6-phosphate. ATP + alpha-D-Glucose <=> ADP + alpha-D-Glucose 6-phosphate (R01786, EC 2.7.1.2). Catalysed by glucokinase: CJ190_002615.
2. alpha-D-Glucose 6-phosphate => D-Glucose 1-phosphate. D-Glucose 1-phosphate <=> alpha-D-Glucose 6-phosphate (R00959, EC 5.4.2.2). Catalysed by phosphoglucomutase: CJ190_008000.
3. D-Glucose 1-phosphate => UDP-glucose. UTP + D-Glucose 1-phosphate <=> Diphosphate + UDP-glucose (R00289, EC 2.7.7.9). Catalysed by UTP--glucose-1-phosphate uridylyltransferase: CJ190_006510, galU (CJ190_008020).

Further reactions
UDP-N-acetyl-alpha-D-glucosamine => UDP-2-acetamido-4-dehydro-2,6-dideoxyglucose. UDP-N-acetyl-alpha-D-glucosamine <=> UDP-2-acetamido-4-dehydro-2,6-dideoxyglucose + H2O (R10266, EC 4.2.1.135). Catalysed by UDP-N-acetylglucosamine 4,6-dehydratase: CJ190_005605.
UDP-glucose => UDP-glucuronate. UDP-glucose + H2O + 2 NAD+ <=> UDP-glucuronate + 2 NADH + 2 H+ (R00286, EC 1.1.1.22). Catalysed by UDPglucose 6-dehydrogenase: CJ190_005535.
UDP-glucose <=> UDP-alpha-D-galactose (R00291, EC 5.1.3.2). Catalysed by UDP-glucose 4-epimerase: galE (CJ190_006865).
D-Glucose 1-phosphate => ADP-glucose. ATP + D-Glucose 1-phosphate <=> Diphosphate + ADP-glucose (R00948, EC 2.7.7.27). Catalysed by glucose-1-phosphate adenylyltransferase: CJ190_004085, glgD (CJ190_004090).
alpha-D-Glucose 6-phosphate <=> D-Fructose 6-phosphate (R13199, EC 5.3.1.9). Catalysed by glucose-6-phosphate isomerase: CJ190_003360.
UDP-glucose => UDP-6-sulfoquinovose. UDP-glucose + Sulfite <=> UDP-6-sulfoquinovose + H2O (R05775, EC 3.13.1.1). Catalysed by UDP-sulfoquinovose synthase: CJ190_000920.

Modules complete in this genome
UDP-Glc biosynthesis, Glc => UDP-Glc (M00549)
UDP-L-FucNAc biosynthesis, UDP-GlcNAc => UDP-L-FucNAc (M00923)
UDP-GlcNAc biosynthesis, prokaryotes, Fru-6P => UDP-GlcNAc (M00909)
UDP-MurNAc biosynthesis, Fru-6P => UDP-MurNAc (M00995)
